Path2Models BMID000000141707: genome-scale metabolic model of Psychrobacter arcticus (strain DSM 17307 / 273-4)
Generated automatically from KEGG and MetaCyc with the SuBliMinaL Toolbox for the Path2Models project (PMID 24180668). The file also holds 1774 placeholder transport steps without genes, one for each metabolite, which are not listed.

The model has 1759 reactions, 3484 metabolites and 1175 genes. Metabolites by compartment: intracellular 1726, extracellular 1725, biomass 33.
The model assigns no subsystems; reactions are grouped by the KEGG pathway of their KEGG reaction, so a group may be only a fragment of its pathway. Arrows are two-way because the pipeline did not curate directions.

Subsystems (reactions, genes):
- Reactions with no subsystem: 686, 407
- Purine metabolism: 75, 82
- Pyrimidine metabolism: 53, 59
- Arginine and proline metabolism: 46, 56
- Fatty acid biosynthesis: 45, 19
- Pyruvate metabolism: 41, 56
- Glycolysis / Gluconeogenesis: 35, 46
- Glycine, serine and threonine metabolism: 35, 50
- Fatty acid degradation: 34, 28
- Phenylalanine, tyrosine and tryptophan biosynthesis: 31, 37
- Alanine, aspartate and glutamate metabolism: 29, 44
- Carbon fixation pathways in prokaryotes: 28, 57
- Folate biosynthesis: 28, 26
- Methane metabolism: 27, 44
- Cysteine and methionine metabolism: 27, 30
- Porphyrin and chlorophyll metabolism: 27, 26
- Citrate cycle (TCA cycle): 26, 30
- Amino sugar and nucleotide sugar metabolism: 26, 27
- One carbon pool by folate: 26, 21
- Valine, leucine and isoleucine degradation: 25, 33
- Glyoxylate and dicarboxylate metabolism: 25, 44
- Fatty acid elongation: 25, 18
- Glycerophospholipid metabolism: 25, 27
- Aminoacyl-tRNA biosynthesis: 25, 52
- Butanoate metabolism: 24, 34
- Valine, leucine and isoleucine biosynthesis: 24, 24
- Ubiquinone and other terpenoid-quinone biosynthesis: 23, 14
- Nicotinate and nicotinamide metabolism: 23, 32
- Propanoate metabolism: 22, 31
- Biosynthesis of unsaturated fatty acids: 22, 16
- Tyrosine metabolism: 22, 18
- Pentose phosphate pathway: 20, 23
- Carbon fixation in photosynthetic organisms: 19, 30
- Pantothenate and CoA biosynthesis: 19, 27
- Phenylalanine metabolism: 19, 24
- Biotin metabolism: 17, 16
- Tryptophan metabolism: 16, 20
- Terpenoid backbone biosynthesis: 16, 24
- Lysine biosynthesis: 16, 24
- Vitamin B6 metabolism: 15, 12
- Peptidoglycan biosynthesis: 14, 20
- Glutathione metabolism: 14, 17
- Lysine degradation: 13, 17
- Histidine metabolism: 13, 25
- Benzoate degradation: 12, 14
- Sulfur metabolism: 12, 12
- Nitrogen metabolism: 12, 25
- Lipopolysaccharide biosynthesis: 12, 20
- alpha-Linolenic acid metabolism: 12, 15
- Riboflavin metabolism: 12, 15
- Fructose and mannose metabolism: 11, 11
- Glycerolipid metabolism: 10, 15
- Thiamine metabolism: 10, 10
- Cyanoamino acid metabolism: 9, 11
- beta-Alanine metabolism: 9, 11
- Inositol phosphate metabolism: 7, 5
- D-Glutamine and D-glutamate metabolism: 6, 19
- Geraniol degradation: 6, 5
- Chlorocyclohexane and chlorobenzene degradation: 6, 5
- Chloroalkane and chloroalkene degradation: 6, 7
- Selenocompound metabolism: 6, 7
- Naphthalene degradation: 6, 4
- Steroid degradation: 6, 0
- Taurine and hypotaurine metabolism: 5, 12
- C5-Branched dibasic acid metabolism: 5, 9
- Streptomycin biosynthesis: 5, 9
- Limonene and pinene degradation: 5, 6
- Styrene degradation: 5, 3
- Starch and sucrose metabolism: 4, 6
- Pentose and glucuronate interconversions: 4, 8
- Galactose metabolism: 4, 4
- Ascorbate and aldarate metabolism: 4, 5
- Synthesis and degradation of ketone bodies: 4, 10
- Tropane, piperidine and pyridine alkaloid biosynthesis: 4, 4
- Polyketide sugar unit biosynthesis: 4, 8
- Ether lipid metabolism: 4, 1
- Polycyclic aromatic hydrocarbon degradation: 4, 1
- Lipoic acid metabolism: 4, 2
- Atrazine degradation: 4, 3
- Aminobenzoate degradation: 3, 5
- Glucosinolate biosynthesis: 3, 4
- Isoquinoline alkaloid biosynthesis: 3, 7
- Caprolactam degradation: 3, 8
- Toluene degradation: 3, 2
- Nitrotoluene degradation: 3, 1
- Retinol metabolism: 3, 4
- Biosynthesis of siderophore group nonribosomal peptides: 3, 1
- Xylene degradation: 3, 1
- Novobiocin biosynthesis: 2, 6
- Bisphenol degradation: 2, 1
- Phosphonate and phosphinate metabolism: 2, 2
- D-Alanine metabolism: 2, 4
- Arachidonic acid metabolism: 2, 3
- Dioxin degradation: 2, 1
- Benzoxazinoid biosynthesis: 1, 3
- Biosynthesis of vancomycin group antibiotics: 1, 2
- Tetracycline biosynthesis: 1, 6
- Aflatoxin biosynthesis: 1, 6
- Linoleic acid metabolism: 1, 1
- Zeatin biosynthesis: 1, 1
- Biosynthesis of ansamycins: 1, 1
- Ethylbenzene degradation: 1, 1
- Butirosin and neomycin biosynthesis: 1, 2
- Phenylpropanoid biosynthesis: 1, 2

Biomass reaction BIOMASS_REACTION: glycine + L-tyrosine zwitterion + L-aspartate(1-) + L-lysinium(1+) + L-threonine zwitterion + L-isoleucine zwitterion + L-leucine zwitterion + L-valine zwitterion + L-argininium(1+) + L-asparagine zwitterion + glutamate(1-) + L-glutamine zwitterion + L-proline + L-histidine zwitterion + L-alanine zwitterion + L-serine + L-cysteine zwitterion + L-methionine zwitterion + L-phenylalanine + L-tryptophan zwitterion + AMP + GMP(3-) + CMP + UMP(2-) + dAMP + dGMP(2-) + dCMP(2-) + dTMP + glycogen + ATP => ADP + phosphate + biomass